One subsystem of Rhizobium leguminosarum 3841 bacteroid (CarolinSchulte/bacteroid-metabolism), a genome-scale metabolic model of Rhizobium leguminosarum: 4 reactions and 5 genes.

reaction | equation | compartment | EC | gene rule | PMID
aspartate aminotransferase - APT activity | Pyruvate + L-Aspartate -> Oxaloacetate + L-Alanine | cytosol_0 | 2.6.1.12 | - | -
aspartate aminotransferase - GOT activity | 2-Oxoglutarate + L-Aspartate <-> L-Glutamate + Oxaloacetate | cytosol_0 | 2.6.1.1 | RL_RS17735 | -
glutamate synthase (NADPH) (GOGAT) | NADP + 2 L-Glutamate <-> NADPH + 2-Oxoglutarate + L-Glutamine + H+ | cytosol_0 | 1.4.1.13 | RL_RS21075 and RL_RS21080 | -
glutamine synthetase | ATP + NH3 + L-Glutamate -> ADP + Phosphate + L-Glutamine + H+ | cytosol_0 | 6.3.1.2 | RL_RS12340 or RL_RS18280 | -

Subsystem: Glutamine, glutamate, aspartate, asparagine, arginine, proline metabolism